AGORA2 Escherichia coli DEC15B: Reactions with no subsystem
Organism: Escherichia coli DEC15B
39 reactions and 18 genes.

- ADP [cytosol] + 4 H+ [periplasm] + phosphate [cytosol] -> ATP [cytosol] + H2O [cytosol] + 3 H+ [cytosol]. ATP synthase (four protons for one ATP), periplasmatic, no gene assigned.
- 2 H+ [cytosol] + 0.5 O2 [cytosol] + Ubiquinol-8 [cytosol] -> H2O [cytosol] + 2 H+ [periplasm] + Ubiquinone-8 [cytosol]. cytochrome oxidase bd (ubiquinol-8: 2 protons), periplasmatic, no gene assigned.
- Formate [cytosol] + 3 H+ [cytosol] + Ubiquinone-8 [cytosol] -> CO2 [cytosol] + 2 H+ [periplasm] + Ubiquinol-8 [cytosol]. formate dehydrogenase (quinone-8: 2 protons), periplasmatic, no gene assigned.
- Reduced FMN + Isethionic acid + O2 -> FMN + glycolaldehyde + H2O + H+ + Sulfite in the cytosol. FMNH2-dependent monooxygenase (EC 1.14.14.5), encoded by BE29_RS20000 or WP_000055996.1.
- Reduced FMN + methanesulfonate + O2 -> formaldehyde + FMN + H2O + H+ + Sulfite in the cytosol. FMNH2-dependent monooxygenase (methanesulfonate) (EC 1.14.14.34, 1.14.14.5, 1.14.14.), encoded by BE29_RS20000 or WP_000055996.1.
- ethanesulfonate + Reduced FMN + O2 -> Acetaldehyde + FMN + H2O + H+ + Sulfite in the cytosol. FMNH2-dependent monooxygenase (ethanesulfonate), encoded by BE29_RS20000 or WP_000055996.1.
- butanesulfonate + Reduced FMN + O2 -> Butanal + FMN + H2O + H+ + Sulfite in the cytosol. FMNH2-dependent monooxygenase (butanesulfonate) (EC 1.14.14.5), encoded by BE29_RS20000 or WP_000055996.1.
- Reduced FMN + hexanesulfonate + O2 -> FMN + H2O + H+ + hexanal + Sulfite in the cytosol. FMN-dependent monooxygenase (hexanesulfonate), encoded by WP_000055996.1 or BE29_RS20000.
- Reduced FMN + O2 + sulfoacetate -> FMN + glyoxylate + H2O + H+ + Sulfite in the cytosol. FMNH2-dependent monooxygenase (sulfoacetate), encoded by BE29_RS20000 or WP_000055996.1.
- 2 Fe2+ + H+ + NAD+ <-> 2 Fe3+ + NADH in the cytosol. Fe2 NAD oxidoreductase, encoded by BE29_RS20805.
- 0.0030965 10-Formyltetrahydrofolate + 0.0030965 2-Demethylmenaquinone 8 + 0.0030965 5-Methyltetrahydrofolate + 0.0030965 acyl carrier protein + 0.025011 Peptidoglycan polymer (n subunits) + 0.0030965 Adenosylcobalamin + 0.42793 L-alanine + 0.0030965 S-Adenosyl-L-methionine + 0.2467 L-arginine + 0.20083 L-asparagine + 0.20083 L-aspartate + 40.1102 ATP + 0.0030965 calcium(2+) + 0.0030965 Chloride + 0.010648 cardiolipin (tetraoctadecanoyl, n-C18:0) + 0.010648 cardiolipin (14-methyl-hexadecanoyl, anteiso-C17) + 0.010648 cardiolipin (15-methyl-hexadecanoyl, iso-C17) + 0.0030965 CoA + 0.0030965 Co2+ + 0.025011 core oligosaccharide lipid A + 0.084104 CTP + 0.0030965 Cu2+ + 0.076147 L-cysteine + 0.015828 dATP + 0.016213 dCTP + 0.016213 dGTP + DNA replication + 0.02504 dTDP-L-rhamnose + 0.015828 dTTP + 0.0030965 FAD + 0.0030965 Fe2+ + 0.0030965 Fe3+ + 0.21909 L-glutamine + 0.21909 L-glutamate + 0.50987 Glycine + 0.0030965 Reduced glutathione + 0.13541 GTP + 35.5403 H2O + 0.079264 L-histidine + 0.2418 L-isoleucine + 0.0030965 potassium + 0.02504 KDO(2)-lipid IV(A) with laurate + 0.37539 L-leucine + 0.28544 L-lysine + 0.1278 L-methionine + 0.0030965 magnesium + 0.0030965 Mn2+ + 0.0030965 Menaquinone 8 + 0.0030965 NAD+ + 0.0030965 NADP+ + 0.010648 phosphatidylethanolamine (dioctadecanoyl, n-C18:0) + 0.010648 Phosphatidylethanolamine (14-methyl-hexadecanoyl, anteiso-C17) + 0.010648 Phosphatidylethanolamine (15-methyl-hexadecanoyl, iso-C17) + 0.010648 Phosphatidylglycerol (dioctadecanoyl, n-C18:0) + 0.010648 Phosphatidylglycerol (14-methyl-hexadecanoyl, anteiso-C17) + 0.010648 Phosphatidylglycerol (15-methyl-hexadecanoyl, iso-C17) + 0.15452 L-phenylalanine + 0.0030965 Protoheme + 0.18435 L-proline + Protein biosynthesis + 0.0030965 Putrescine + 0.0030965 Pyridoxal 5-phosphate + 0.0030965 Ubiquinone-8 + 0.0030965 Riboflavin + RNA transcription + 0.17946 L-serine + 0.0030965 Siroheme + 0.0030965 sulfate + 0.0030965 Spermidine + 0.0030965 5,6,7,8-Tetrahydrofolate + 0.0030965 Thiamine diphosphate + 0.21107 L-threonine + 0.047202 L-tryptophan + 0.12068 L-tyrosine + 0.025011 Undecaprenyl diphosphate + 0.090832 UTP + 0.35223 L-valine + 0.0030965 Zinc -> 0.025011 Peptidoglycan polymer (n-1 subunits) + 40 ADP + 0.0030965 apoprotein + Produced biomass + 0.0030965 Cobinamide + 0.0030965 5,6-Dimethylbenzimidazole + 40 H+ + 39.9969 phosphate + 0.4846 Diphosphate in the cytosol. bio1, no gene assigned.
- H+ + NADH + Riboflavin -> NAD+ + Reduced riboflavin in the cytosol. flavin reductase (NAD) (EC 1.5.1.36, 1.5.1.41), encoded by BE29_RS22070.
- Reduced ferredoxin + NADP+ -> Oxidized ferredoxin + H+ + NADPH in the cytosol. frdo (EC 1.18.1.2), encoded by BE29_RS03270 or WP_001287005.1 or WP_000796347.1.
- Reduced ferredoxin -> Oxidized ferredoxin + Hydrogen in the cytosol. hydrogen:ferredoxin oxidoreductase (EC 1.12.7.2), no gene assigned.
- Hydrogen [cytosol] + 2 H+ [cytosol] + Ubiquinone-8 [cytosol] -> 2 H+ [periplasm] + Ubiquinol-8 [cytosol]. hydrogenase (ubiquinone-8: 2 protons), periplasmatic, no gene assigned.
- Hydrogen [cytosol] + 2 H+ [cytosol] + Menaquinone 8 [cytosol] -> 2 H+ [periplasm] + Menaquinol 8 [cytosol]. Hydrogenase (menaquinone8: 2 protons), periplasmatic, no gene assigned.
- 4 H+ [cytosol] + Menaquinol 8 [cytosol] + 0.5 O2 [cytosol] -> H2O [cytosol] + 4 H+ [periplasm] + Menaquinone 8 [cytosol]. Cytochrome oxidase, proton pump (Menaquinol), periplasmatic, no gene assigned.
- H+ + Menaquinone 8 + NADH -> Menaquinol 8 + NAD+ in the cytosol. NADH dehydrogenase (menaquinone-8 & 0 protons) (EC 1.6.5.3), encoded by BE29_RS18550 or WP_000211045.1.
- 2 H+ [cytosol] + Menaquinol 8 [cytosol] + 0.5 O2 [cytosol] -> H2O [cytosol] + 2 H+ [periplasm] + Menaquinone 8 [cytosol]. cytochrome oxidase bd (menaquinol-8: 2 protons), periplasmatic, no gene assigned.
- Dimethyl sulfoxide + Menaquinol 8 -> Dimethyl sulfide + H2O + Menaquinone 8 in the cytosol. Dimethyl sulfoxide reductase (Menaquinol 8) (EC 1.8.5.3), encoded by BE29_RS20200 and BE29_RS20205 and BE29_RS20195.
- Dimethyl sulfoxide [periplasm] + Menaquinol 8 [cytosol] -> Dimethyl sulfide [periplasm] + H2O [periplasm] + Menaquinone 8 [cytosol]. Dimethyl sulfoxide reductase (Menaquinol), periplasmatic, no gene assigned.
- 2 H+ [periplasm] + 3 Menaquinol 8 [cytosol] + Nitrite [periplasm] -> 2 H2O [periplasm] + 3 Menaquinone 8 [cytosol] + Ammonium [periplasm]. Ammonia-forming cytochrome c nitrite reductase, periplasmic (Menaquinol), periplasmatic, no gene assigned.
- 2 H+ [cytosol] + Menaquinol 8 [cytosol] + Nitrate [cytosol] -> H2O [cytosol] + 2 H+ [periplasm] + Menaquinone 8 [cytosol] + Nitrite [cytosol]. Nitrate reductase (Menaquinol-8), periplasmatic, no gene assigned.
- 6 Ferricytochrome c + 2 H2O + Ammonium <-> 6 Ferrocytochrome C + 8 H+ + Nitrite in the cytosol. Cytochrome c nitrite reductase (EC 1.7.2.2), encoded by BE29_RS02460.
- Menaquinol 8 [cytosol] + Nitrate [periplasm] -> H2O [periplasm] + Menaquinone 8 [cytosol] + Nitrite [periplasm]. Respiratory nitrate reductase, periplasmic (Menaquinol), periplasmatic, no gene assigned.
- 2 H+ [periplasm] + Nitrite [periplasm] + 3 Ubiquinol-8 [cytosol] -> 2 H2O [periplasm] + Ammonium [periplasm] + 3 Ubiquinone-8 [cytosol]. Ammonia-forming cytochrome c nitrite reductase, periplasmic (Ubiquinol), periplasmatic, no gene assigned.
- H+ + Menaquinol 8 + Trimethylamine N-oxide -> H2O + Menaquinone 8 + trimethylamine in the cytosol. Trimethylamine N-oxide reductase (menaquinol 8) (EC 1.6.6.9), encoded by BE29_RS20205 and BE29_RS20200 and BE29_RS20195.
- H+ [periplasm] + Menaquinol 8 [cytosol] + Trimethylamine N-oxide [periplasm] -> H2O [periplasm] + Menaquinone 8 [cytosol] + trimethylamine [periplasm]. Trimethylamine N-oxide reductase menaquinol 8 (extracellular) irreversible, periplasmatic, no gene assigned.
- 2-Demethylmenaquinol 8 [cytosol] + H+ [periplasm] + Trimethylamine N-oxide [periplasm] <-> 2-Demethylmenaquinone 8 [cytosol] + H2O [periplasm] + trimethylamine [periplasm]. Trimethylamine N-oxide reductase demethylmenaquinol 8 (extracellular), periplasmatic, no gene assigned.
- 2-Demethylmenaquinone 8 + Hydrogen -> 2-Demethylmenaquinol 8 in the cytosol. Hydrogenase (Demethylmenaquinone-8: 2 protons) (EC 1.12.99.6), encoded by (BE29_RS08330 or BE29_RS19565) and (BE29_RS08345 or BE29_RS19560).
- 2-Demethylmenaquinol 8 + Dimethyl sulfoxide -> 2-Demethylmenaquinone 8 + Dimethyl sulfide + H2O in the cytosol. Dimethyl sulfoxide reductase (Demethylmenaquinol 8) (EC 1.8.5.3), encoded by BE29_RS20205 and BE29_RS20200 and BE29_RS20195.
- 2-Demethylmenaquinone 8 + H+ + NADH -> 2-Demethylmenaquinol 8 + NAD+ in the cytosol. NADH dehydrogenase (demethylmenaquinone-8 & 0 protons) (EC 1.6.5.3), encoded by WP_000211045.1 or BE29_RS18550.
- 2-Demethylmenaquinol 8 [cytosol] + Dimethyl sulfoxide [periplasm] -> 2-Demethylmenaquinone 8 [cytosol] + Dimethyl sulfide [periplasm] + H2O [periplasm]. Dimethyl sulfoxide reductase (2-demethylmenaquinone), periplasmatic, no gene assigned.
- 2-Demethylmenaquinol 8 + H+ + Trimethylamine N-oxide -> 2-Demethylmenaquinone 8 + H2O + trimethylamine in the cytosol. Trimethylamine N-oxide reductase (demethylmenaquinol 8) (EC 1.6.6.9), encoded by BE29_RS20205 and BE29_RS20200 and BE29_RS20195.
- H+ + NADH + Ubiquinone-8 -> NAD+ + Ubiquinol-8 in the cytosol. NADH dehydrogenase (ubiquinone-8 ) (EC 1.6.5.3), encoded by WP_000211045.1 or BE29_RS18550.
- 4.5 H+ [cytosol] + NADH [cytosol] + Ubiquinone-8 [cytosol] -> 3.5 H+ [periplasm] + NAD+ [cytosol] + Ubiquinol-8 [cytosol]. NADH dehydrogenase (ubiquinone-8 & 3.5 protons), periplasmatic, no gene assigned.
- 2 H+ [cytosol] + Nitrate [cytosol] + Ubiquinol-8 [cytosol] -> H2O [cytosol] + 2 H+ [periplasm] + Nitrite [cytosol] + Ubiquinone-8 [cytosol]. Nitrate reductase (Ubiquinol-8), periplasmatic, no gene assigned.
- Nitrate [periplasm] + Ubiquinol-8 [cytosol] -> H2O [periplasm] + Nitrite [periplasm] + Ubiquinone-8 [cytosol]. Respiratory nitrate reductase, periplasmic (Ubiquinol), periplasmatic, no gene assigned.
- Glycerol 3-phosphate + Chinone <-> Dihydroxyacetone phosphate + Hydroquinone in the cytosol. sn-glycerol 3-phosphate:quinone oxidoreductase, encoded by WP_000448139.1.

Genes: BE29_RS20200, BE29_RS20205, BE29_RS20195, BE29_RS20000, WP_000055996.1, BE29_RS20805, BE29_RS22070, BE29_RS03270, WP_001287005.1, WP_000796347.1, BE29_RS08330, BE29_RS19565, BE29_RS08345, BE29_RS19560, BE29_RS18550, WP_000211045.1, BE29_RS02460, WP_000448139.1